One subsystem of Hyphomicrobium-nitrativorans (paromita98/RECONSTRUCTION-OF-GENOME-SCALE-METABOLIC-MODEL), a genome-scale metabolic model of Hyphomicrobium nitrativorans: 19 reactions and 3 genes.

- H2O + O2 + Tryptamine → H2O2 + NH3 + Indoleacetaldehyde in the cytosol. Tryptamine:oxygen oxidoreductase(deaminating)(flavin-containing) (EC 1.4.3.4, 1.4.3.9), no gene assigned. KEGG R02173; MetaNetX MNXR104952.
- H2O + O2 + Tyramine → H2O2 + NH3 + 4-Hydroxyphenylacetaldehyde in the cytosol. Tyramine:oxygen oxidoreductase(deaminating)(flavin-containing) (EC 1.4.3.4, 1.4.3.9), no gene assigned. KEGG R02382; MetaNetX MNXR104996.
- H2O + NAD + 4-Hydroxyphenylacetaldehyde ⇌ 2 H+ + NADH + 4-Hydroxyphenylacetate in the cytosol. 4-Hydroxyphenylacetaldehyde:NAD+ oxidoreductase (EC 1.2.1.5), encoded by NC_022997_1_1481139_1479727 or NC_022997_1_2173845_2172439 or NC_022997_1_2432371_2430950. MetaNetX MNXR95004.
- H2O + O2 + Aminoacetone → H2O2 + NH3 + 2-Oxopropanal in the cytosol. Aminoacetone:oxygen oxidoreductase(deaminating)(flavin-containing) (EC 1.4.3.4, 1.4.3.9), no gene assigned. KEGG R02529; MetaNetX MNXR95149.
- H2O + O2 + Arterenol → H2O2 + NH3 + 3,4-Dihydroxymandelaldehyde in the cytosol. 4-[(1R)-2-Amino-1-hydroxyethyl]-1,2-benzenediol:oxygen oxidoreductase(deaminating)(flavin-containing) (EC 1.4.3.4, 1.4.3.9), no gene assigned. KEGG R02532; MetaNetX MNXR94988.
- H2O + O2 + Phenethylamine → H2O2 + NH3 + alpha-Tolualdehyde in the cytosol. Phenethylamine:oxygen oxidoreductase (deaminating) (EC 1.4.3.4, 1.4.3.9), no gene assigned. KEGG R02613; MetaNetX MNXR102461.
- H2O + O2 + Serotonin → H2O2 + NH3 + 5-Hydroxyindoleacetaldehyde in the cytosol. 5-Hydroxytryptamine:oxygen oxidoreductase(deaminating)(flavin-containing) (EC 1.4.3.4, 1.4.3.9), no gene assigned. KEGG R02908; MetaNetX MNXR95082.
- H2O + O2 + L-Adrenaline → H2O2 + Methanamine + 3,4-Dihydroxymandelaldehyde in the cytosol. 4-[(1R)-1-Hydroxy-2-(methylamino)ethyl]-1,2-benzenediol:oxygen oxidoreductase(deaminating)(flavin-containing) (EC 1.4.3.4, 1.4.3.9), no gene assigned. KEGG R02919; MetaNetX MNXR107825.
- H2O + O2 + N-Acetylputrescine → H2O2 + NH3 + N4-Acetylaminobutanal in the cytosol. N-Acetylputrescine:oxygen oxidoreductase(deaminating)(flavin-containing) (EC 1.4.3.4, 1.4.3.9), no gene assigned. KEGG R04025; MetaNetX MNXR95900.
- H2O + O2 + Dopamine → H2O2 + NH3 + Protocatechuatealdehyde in the cytosol. 4-(2-Aminoethyl)-1,2-benzenediol:oxygen oxidoreductase(deaminating)(flavin-containing) (EC 1.4.3.4, 1.4.3.9), no gene assigned. KEGG R04300; MetaNetX MNXR94989.
- H2O + O2 + 3-Methylhistamine → H2O2 + NH3 + Methylimidazoleacetaldehyde in the cytosol. N-Methylhistamine:oxygen oxidoreductase (deaminating) (copper-containing) (EC 1.4.3.4, 1.4.3.9), no gene assigned. KEGG R04674; MetaNetX MNXR109037.
- H2O + O2 + 3-Methoxytyramine → H2O2 + NH3 + 3-Methoxy-4-hydroxyphenylacetaldehyde in the cytosol. 3-Methoxytyramine:oxygen oxidoreductase (deaminating) (copper-containing) (EC 1.4.3.4, 1.4.3.9), no gene assigned. KEGG R04890; MetaNetX MNXR94931.
- H2O + O2 + L-Normetanephrine → H2O2 + NH3 + 3-Methoxy-4-hydroxyphenylglycolaldehyde in the cytosol. L-Normetanephrine:oxygen oxidoreductase (deaminating) (copper-containing) (EC 1.4.3.4, 1.4.3.9), no gene assigned. KEGG R04893; MetaNetX MNXR109198.
- H2O + O2 + L-Metanephrine → H2O2 + Methanamine + 3-Methoxy-4-hydroxyphenylglycolaldehyde in the cytosol. L-Metanephrine:oxygen oxidoreductase (deaminating) (flavin-containing) (EC 1.4.3.4, 1.4.3.9), no gene assigned. KEGG R04894; MetaNetX MNXR109199.
- O2 + 3-Hydroxykynurenamine → H2O2 + NH3 + Quinoline-4,8-diol in the cytosol. 3-Hydroxykynurenamine:oxygen oxidoreductase(deaminating)(flavin-containing) (EC 1.4.3.4, 1.4.3.9), no gene assigned. KEGG R04907; MetaNetX MNXR94907.
- O2 + 5-Hydroxykynurenamine → H2O2 + NH3 + Quinoline-4,6-diol in the cytosol. 5-Hydroxykynurenamine:oxygen oxidoreductase(deaminating)(flavin-containing) (EC 1.4.3.4, 1.4.3.9), no gene assigned.
- H2O + O2 + Didemethylcitalopram → H2O2 + NH3 + Citalopram aldehyde in the cytosol. didemethylcitalopram:oxygen oxidoreductase(deaminating)(flavin-containing) (EC 1.4.3.4, 1.4.3.9), no gene assigned. KEGG R08348; MetaNetX MNXR97217.
- H2O + O2 + Citalopram → H2O2 + Citalopram aldehyde + (CH3)2NH in the cytosol. Citalopram:oxygen oxidoreductase(deaminating)(flavin-containing) (EC 1.4.3.4, 1.4.3.9), no gene assigned. KEGG R08346; MetaNetX MNXR111897.
- H2O + O2 + Demethylcitalopram → H2O2 + Methanamine + Citalopram aldehyde in the cytosol. Demethylcitalopram:oxygen oxidoreductase(deaminating)(flavin-containing) (EC 1.4.3.4, 1.4.3.9), no gene assigned. KEGG R08347; MetaNetX MNXR111898.

Subsystem: TYR-DEG-4HPAC